Pathway: Biosynthesis of various other secondary metabolites - Staphylococcus aureus subsp. aureus 11819-97 (CA-MRSA)
KEGG pathway suz00997
Organism: Staphylococcus aureus subsp. aureus 11819-97 (CA-MRSA) (Prokaryotes > Bacteria > Bacilli > Staphylococcus)
The steps and any description are KEGG's general ones. This genome's genes are matched to them by orthology.
Class: Metabolism > Biosynthesis of other secondary metabolites

## Reactions
L-Ornithine <=> D-Ornithine (R00672, EC 5.1.1.12). Catalysed by ornithine racemase: MS7_2201.
D-Ornithine => N5-Citryl-D-ornithine. D-Ornithine + Citrate + ATP <=> N5-Citryl-D-ornithine + AMP + Diphosphate (R12353, EC 6.3.2.58). Catalysed by D-ornithine---citrate ligase: MS7_2204.
N5-Citryl-D-ornithine => Staphyloferrin A. N5-Citryl-D-ornithine + Citrate + ATP <=> Staphyloferrin A + AMP + Diphosphate (R12354, EC 6.3.2.57). Catalysed by staphyloferrin A synthase: MS7_2202.
L-Serine => O-Phospho-L-serine. ATP + L-Serine <=> ADP + O-Phospho-L-serine (R12344, EC 2.7.1.225). Catalysed by L-serine kinase (ATP) / ParB family transcriptional regulator, heme-responsive regulator: MS7_0116.
O-Phospho-L-serine => N-[(2S)-2-Amino-2-carboxyethyl]-L-glutamate. O-Phospho-L-serine + L-Glutamate <=> N-[(2S)-2-Amino-2-carboxyethyl]-L-glutamate + Orthophosphate (R11705, EC 2.5.1.140). Catalysed by N-(2-amino-2-carboxyethyl)-L-glutamate synthase: MS7_0108.
N-[(2S)-2-Amino-2-carboxyethyl]-L-glutamate => L-2,3-Diaminopropanoate. N-[(2S)-2-Amino-2-carboxyethyl]-L-glutamate + NAD+ + H2O <=> 2-Oxoglutarate + L-2,3-Diaminopropanoate + NADH + H+ (R11655, EC 1.5.1.51). Catalysed by N-[(2S)-2-amino-2-carboxyethyl]-L-glutamate dehydrogenase: MS7_0109.
L-2,3-Diaminopropanoate => 2-[(L-Alanin-3-ylcarbamoyl)methyl]-2-hydroxybutanedioate. ATP + L-2,3-Diaminopropanoate + Citrate <=> AMP + Diphosphate + 2-[(L-Alanin-3-ylcarbamoyl)methyl]-2-hydroxybutanedioate (R12308, EC 6.3.2.54). Catalysed by L-2,3-diaminopropanoate---citrate ligase: MS7_0112.
2-[(L-Alanin-3-ylcarbamoyl)methyl]-2-hydroxybutanedioate => 2-[(2-Aminoethylcarbamoyl)methyl]-2-hydroxybutanedioate. 2-[(L-Alanin-3-ylcarbamoyl)methyl]-2-hydroxybutanedioate <=> 2-[(2-Aminoethylcarbamoyl)methyl]-2-hydroxybutanedioate + CO2 (R12309, EC 4.1.1.117). Catalysed by 2-[(L-alanin-3-ylcarbamoyl)methyl]-2-hydroxybutanedioate decarboxylase: MS7_0115.
2-[(2-Aminoethylcarbamoyl)methyl]-2-hydroxybutanedioate => 2-[(L-Alanin-3-ylcarbamoyl)methyl]-3-(2-aminoethylcarbamoyl)-2-hydroxypropanoate. ATP + 2-[(2-Aminoethylcarbamoyl)methyl]-2-hydroxybutanedioate + L-2,3-Diaminopropanoate <=> AMP + Diphosphate + 2-[(L-Alanin-3-ylcarbamoyl)methyl]-3-(2-aminoethylcarbamoyl)-2-hydroxypropanoate (R12311, EC 6.3.2.55). Catalysed by 2-[(L-alanin-3-ylcarbamoyl)methyl]-3-(2-aminoethylcarbamoyl)-2-hydroxypropanoate/diaminobutyryl-citryl-ethanolamine synthase: MS7_0113.
2-[(L-Alanin-3-ylcarbamoyl)methyl]-3-(2-aminoethylcarbamoyl)-2-hydroxypropanoate => Staphyloferrin B. ATP + 2-[(L-Alanin-3-ylcarbamoyl)methyl]-3-(2-aminoethylcarbamoyl)-2-hydroxypropanoate + 2-Oxoglutarate <=> AMP + Diphosphate + Staphyloferrin B (R12312, EC 6.3.2.56). Catalysed by staphyloferrin B/achromobactin synthase: MS7_0110.
